Oxidative Phosphorylation in Saprospira grandis str. Lewin
Subsystem of KBase model GCF_000250635.1, a genome-scale metabolic model of Saprospira grandis str. Lewin. It holds 4 reactions and 6 genes.
The model file names no subsystems; reactions are grouped by the subsystem or pathway that their identifiers have in BiGG, VMH, KEGG or MetaCyc, so a group may be only a fragment of its pathway.

1. hydrogenase (ubiquinone-8: 2 protons) (rxn10118_c0), EC 1.18.99.1
   2 H+ [cytosol] + H2 [cytosol] + Ubiquinone-8 [cytosol] => 2 H+ [extracellular space] + Ubiquinol-8 [cytosol]
   Genes: SGRA_RS09000

2. succinate dehyrdogenase (rxn10126_c0)
   FADH2 + Ubiquinone-8 => FAD + H+ + Ubiquinol-8  (cytosol)
   Genes: SGRA_RS10195 and SGRA_RS10200

3. glycerol-3-phosphate dehydrogenase (menaquinone-8) (rxn08557_c0), EC 1.1.99.5
   Glycerol-3-phosphate + Menaquinone 8 => Glycerone-phosphate + Menaquinol 8  (cytosol)
   Genes: SGRA_RS18705

4. cytochrome oxidase bd (menaquinol-8: 2 protons) (rxn10806_c0)
   0.5 O2 [cytosol] + 2 H+ [cytosol] + Menaquinol 8 [cytosol] => H2O [cytosol] + 2 H+ [extracellular space] + Menaquinone 8 [cytosol]
   Genes: SGRA_RS09000 or SGRA_RS09005 or SGRA_RS10190